KBase model GCF_000006925.2: Reactions with no subsystem (part 2 of 2)
Organism: Shigella flexneri 2a str. 301
217 reactions and 171 genes.

107. 6-methyl-3-hydroxy-octanoyl-ACP hydro-lyase, EC 4.2.1.0
   6-methyl-3-hydroxy-octanoyl-ACP -> H2O + 6-methyl-trans-oct-2-enoyl-ACP  (cytosol)

108. 6-methyl-trans-oct-2-enoyl-ACP:NAD+ oxidoreductase (A-specific), EC 1.3.1.0
   NADH + H+ + 6-methyl-trans-oct-2-enoyl-ACP -> NAD + 6-methyl-octanoyl-ACP  (cytosol)
   Genes: fabI [SF1293]

109. 6-methyl-octanoyl-ACP:malonyl-[acyl-carrier-protein] C-acyltransferase (decarboxylating), EC 2.3.1.0
   Malonyl-acyl-carrierprotein- + 6-methyl-octanoyl-ACP -> CO2 + ACP + 8-methyl-3-oxo-decanoyl-ACP  (cytosol)
   Genes: fabF [SF1099] and fabH [SF1095]

110. 8-methyl-3-oxo-decanoyl-ACP:NADP+ oxidoreductase, EC 1.1.1.0
   NADPH + H+ + 8-methyl-3-oxo-decanoyl-ACP <-> NADP + 8-methyl-3-hydroxy-decanoyl-ACP  (cytosol)
   Genes: fabG [SF1097] and fabG [SF4282]

111. 8-methyl-3-hydroxy-decanoyl-ACP hydro-lyase, EC 4.2.1.0
   8-methyl-3-hydroxy-decanoyl-ACP -> H2O + 8-methyl-trans-dec-2-enoyl-ACP  (cytosol)

112. 8-methyl-trans-dec-2-enoyl-ACP:NAD+ oxidoreductase (A-specific), EC 1.3.1.0
   NADH + H+ + 8-methyl-trans-dec-2-enoyl-ACP -> NAD + 8-methyl-decanoyl-ACP  (cytosol)
   Genes: fabI [SF1293]

113. 8-methyl-decanoyl-ACP:malonyl-[acyl-carrier-protein] C-acyltransferase (decarboxylating), EC 2.3.1.0
   Malonyl-acyl-carrierprotein- + 8-methyl-decanoyl-ACP -> CO2 + ACP + 10-methyl-3-oxo-dodecanoyl-ACP  (cytosol)
   Genes: fabF [SF1099] and fabH [SF1095]

114. 10-methyl-3-oxo-dodecanoyl-ACP:NADP+ oxidoreductase, EC 1.1.1.0
   NADPH + H+ + 10-methyl-3-oxo-dodecanoyl-ACP <-> NADP + 10-methyl-3-hydroxy-dodecanoyl-ACP  (cytosol)
   Genes: fabG [SF1097] and fabG [SF4282]

115. 10-methyl-3-hydroxy-dodecanoyl-ACP hydro-lyase, EC 4.2.1.0
   10-methyl-3-hydroxy-dodecanoyl-ACP -> H2O + 10-methyl-trans-dodec-2-enoyl-ACP  (cytosol)

116. 10-methyl-trans-dodec-2-enoyl-ACP:NAD+ oxidoreductase (A-specific), EC 1.3.1.0
   NADH + H+ + 10-methyl-trans-dodec-2-enoyl-ACP -> NAD + 10-methyl-dodecanoyl-ACP  (cytosol)
   Genes: fabI [SF1293]

117. 10-methyl-dodecanoyl-ACP:malonyl-[acyl-carrier-protein] C-acyltransferase (decarboxylating), EC 2.3.1.0
   Malonyl-acyl-carrierprotein- + 10-methyl-dodecanoyl-ACP -> CO2 + ACP + 12-methyl-3-oxo-tetra-decanoyl-ACP  (cytosol)
   Genes: fabF [SF1099] and fabH [SF1095]

118. 12-methyl-3-oxo-tetra-decanoyl-ACP:NADP+ oxidoreductase, EC 1.1.1.0
   NADPH + H+ + 12-methyl-3-oxo-tetra-decanoyl-ACP <-> NADP + 12-methyl-3-hydroxy-tetra-decanoyl-ACP  (cytosol)
   Genes: fabG [SF1097] and fabG [SF4282]

119. 12-methyl-3-hydroxy-tetra-decanoyl-ACP hydro-lyase, EC 4.2.1.0
   12-methyl-3-hydroxy-tetra-decanoyl-ACP -> H2O + 12-methyl-trans-tetra-dec-2-enoyl-ACP  (cytosol)

120. 12-methyl-trans-tetra-dec-2-enoyl-ACP:NAD+ oxidoreductase (A-specific), EC 1.3.1.0
   NADH + H+ + 12-methyl-trans-tetra-dec-2-enoyl-ACP -> NAD + 12-methyl-tetra-decanoyl-ACP  (cytosol)
   Genes: fabI [SF1293]

121. 12-methyl-tetra-decanoyl-ACP:malonyl-[acyl-carrier-protein] C-acyltransferase (decarboxylating), EC 2.3.1.0
   Malonyl-acyl-carrierprotein- + 12-methyl-tetra-decanoyl-ACP -> CO2 + ACP + 14-methyl-3-oxo-hexa-decanoyl-ACP  (cytosol)
   Genes: fabF [SF1099] and fabH [SF1095]

122. 14-methyl-3-oxo-hexa-decanoyl-ACP:NADP+ oxidoreductase, EC 1.1.1.0
   NADPH + H+ + 14-methyl-3-oxo-hexa-decanoyl-ACP <-> NADP + 14-methyl-3-hydroxy-hexa-decanoyl-ACP  (cytosol)
   Genes: fabG [SF1097] and fabG [SF4282]

123. 14-methyl-3-hydroxy-hexa-decanoyl-ACP hydro-lyase, EC 4.2.1.0
   14-methyl-3-hydroxy-hexa-decanoyl-ACP -> H2O + 14-methyl-trans-hexa-dec-2-enoyl-ACP  (cytosol)

124. 14-methyl-trans-hexa-dec-2-enoyl-ACP:NAD+ oxidoreductase (A-specific), EC 1.3.1.0
   NADH + H+ + 14-methyl-trans-hexa-dec-2-enoyl-ACP -> NAD + 14-methyl-hexa-decanoyl-ACP  (cytosol)
   Genes: fabI [SF1293]

125. anteisoheptadecanoyl-lipoteichoic acid synthesis (n=24), linked, N-acetylglucosamine substituted, EC 2.7.8.-
   24 UDP-N-acetylglucosamine + Anteisoheptadecanoyllipoteichoic acid (n=24), linked, unsubstituted <-> 24 UDP + Anteisoheptadecanoyllipoteichoic acid (n=24), linked, N-acetyl-D-glucosamine  (cytosol)
   Genes: rfe [SF3858]

126. citrate hydroxymutase, EC 4.2.1.3
   Citrate <-> Isocitrate  (cytosol)
   Genes: acnA [SF1280] and acnB [SF0115]

127. DNA replication
   -> DNA replication  (cytosol)
   Genes: dnaG [SF3107] and dnaX [SF0415] and gyrB [SF3765] and uvrD [SF3891] and holB [SF1103] and dnaN [SF3763] and dnaE [SF0174] and parE [SF3070] and parC [SF3063] and holA [SF0641] and priA [SF4013] and gyrA [SF2311] and ligA [SF2466] and topA [SF1276] and ssb [SF4145]

128. rxn12008, EC 2.5.1.-
   Isopentenyldiphosphate + all-trans-Heptaprenyl diphosphate -> PPi + H+ + Farnesylfarnesylgeraniol  (cytosol)
   Genes: ispB [SF3227]

129. aminopeptidase, EC 3.4.13.18
   H2O + gly-asp-L <-> Glycine + L-Aspartate  (cytosol)
   Genes: map [SF0158] or pepA [SF4229] or pepN [SF0929] or pepD [SF0285] or ybiK [SF0778] or pepB [SF2570] or (ybiK [SF0778] and iadA [SF4190])

130. Gly-Phe aminopeptidase, EC 3.4.11.2
   H2O + Gly-Phe <-> Glycine + L-Phenylalanine  (cytosol)
   Genes: map [SF0158] or pepA [SF4229] or pepN [SF0929] or pepD [SF0285] or ybiK [SF0778] or pepB [SF2570] or (ybiK [SF0778] and iadA [SF4190])

131. aminopeptidase, EC 3.4.13.18
   H2O + L-alanylglycine <-> Glycine + L-Alanine  (cytosol)
   Genes: map [SF0158] or pepA [SF4229] or pepN [SF0929] or pepD [SF0285] or ybiK [SF0778] or pepB [SF2570] or (ybiK [SF0778] and iadA [SF4190])

132. Gly-Try aminopeptidase, EC 3.4.11.2
   H2O + Gly-Tyr <-> Glycine + L-Tyrosine  (cytosol)
   Genes: map [SF0158] or pepA [SF4229] or pepN [SF0929] or pepD [SF0285] or ybiK [SF0778] or pepB [SF2570] or (ybiK [SF0778] and iadA [SF4190])

133. aminopeptidase, EC 3.4.13.18
   H2O + Gly-Gln <-> Glycine + L-Glutamine  (cytosol)
   Genes: map [SF0158] or pepA [SF4229] or pepN [SF0929] or pepD [SF0285] or ybiK [SF0778] or pepB [SF2570] or (ybiK [SF0778] and iadA [SF4190])

134. Gly-Cys aminopeptidase, EC 3.4.11.2
   H2O + Gly-Cys <-> Glycine + L-Cysteine  (cytosol)
   Genes: map [SF0158] or pepA [SF4229] or pepN [SF0929] or pepD [SF0285] or ybiK [SF0778] or pepB [SF2570] or (ybiK [SF0778] and iadA [SF4190])

135. methionyl aminopeptidase
   H2O + gly-glu-L <-> L-Glutamate + Glycine  (cytosol)
   Genes: map [SF0158] or pepA [SF4229] or pepN [SF0929] or pepD [SF0285] or ybiK [SF0778] or pepB [SF2570] or (ybiK [SF0778] and iadA [SF4190])

136. 10-Formyltetrahydrofolate:L-glutamate ligase (ADP-forming), EC 6.3.2.12, 6.3.2.17
   ATP + L-Glutamate + 10-Formyltetrahydrofolate -> ADP + Phosphate + H+ + 10-Formyl-THF-L-glutamate  (cytosol)
   Genes: folC [SF2391]

137. methionyl aminopeptidase
   H2O + ala-L-glu-L <-> L-Glutamate + L-Alanine  (cytosol)
   Genes: map [SF0158] or pepA [SF4229] or pepN [SF0929] or pepD [SF0285] or ybiK [SF0778] or pepB [SF2570] or (ybiK [SF0778] and iadA [SF4190])

138. 4-Hydroxy-L-glutamate:2-oxoglutarate aminotransferase, EC 2.6.1.23
   2-Oxoglutarate + 4-Hydroxy-L-glutamate <-> L-Glutamate + 4-Hydroxy-2-oxoglutarate  (cytosol)
   Genes: aspC [SF0925]

139. gamma-glutamyltranspeptidase family protein, EC 2.3.2.2
   L-Glutamate + H+ + L-3-Cyanoalanine -> H2O + CO2 + gamma-Glutamyl-3-aminopropiononitrile  (cytosol)
   Genes: ggt [SF3464]

140. methionyl aminopeptidase
   H2O + ala-L-Thr-L <-> L-Alanine + L-Threonine  (cytosol)
   Genes: map [SF0158] or pepA [SF4229] or pepN [SF0929] or pepD [SF0285] or ybiK [SF0778] or pepB [SF2570] or (ybiK [SF0778] and iadA [SF4190])

141. aminopeptidase, EC 3.4.13.18
   H2O + Ala-Gln <-> L-Alanine + L-Glutamine  (cytosol)
   Genes: map [SF0158] or pepA [SF4229] or pepN [SF0929] or pepD [SF0285] or ybiK [SF0778] or pepB [SF2570] or (ybiK [SF0778] and iadA [SF4190])

142. aminopeptidase, EC 3.4.13.18
   H2O + ala-L-asp-L <-> L-Alanine + L-Aspartate  (cytosol)
   Genes: map [SF0158] or pepA [SF4229] or pepN [SF0929] or pepD [SF0285] or ybiK [SF0778] or pepB [SF2570] or (ybiK [SF0778] and iadA [SF4190])

143. aminopeptidase, EC 3.4.13.18
   H2O + Ala-His <-> L-Alanine + L-Histidine  (cytosol)
   Genes: map [SF0158] or pepA [SF4229] or pepN [SF0929] or pepD [SF0285] or ybiK [SF0778] or pepB [SF2570] or (ybiK [SF0778] and iadA [SF4190])

144. methionyl aminopeptidase
   H2O + H+ + met-L-ala-L <-> L-Alanine + L-Methionine  (cytosol)
   Genes: map [SF0158] or pepA [SF4229] or pepN [SF0929] or pepD [SF0285] or ybiK [SF0778] or pepB [SF2570] or (ybiK [SF0778] and iadA [SF4190])

145. aminopeptidase, EC 3.4.13.18
   H2O + Gly-Met <-> Glycine + L-Methionine  (cytosol)
   Genes: map [SF0158] or pepA [SF4229] or pepN [SF0929] or pepD [SF0285] or ybiK [SF0778] or pepB [SF2570] or (ybiK [SF0778] and iadA [SF4190])

146. Gly-Leu aminopeptidase, EC 3.4.11.2
   H2O + Gly-Leu <-> Glycine + L-Leucine  (cytosol)
   Genes: map [SF0158] or pepA [SF4229] or pepN [SF0929] or pepD [SF0285] or ybiK [SF0778] or pepB [SF2570] or (ybiK [SF0778] and iadA [SF4190])

147. methionyl aminopeptidase
   H2O + gly-asn-L <-> Glycine + L-Asparagine  (cytosol)
   Genes: map [SF0158] or pepA [SF4229] or pepN [SF0929] or pepD [SF0285] or ybiK [SF0778] or pepB [SF2570] or (ybiK [SF0778] and iadA [SF4190])

148. Methyltransferase, EC 2.1.1.-
   S-Adenosyl-homocysteine + H+ + 5-Methyltetrahydropteroyltri-L-glutamate <-> S-Adenosyl-L-methionine + Tetrahydropteroyltri-L-glutamate  (cytosol)
   Genes: metE [SF3907]

149. NAD kinase (dTTP), EC 2.7.1.23
   NAD + TTP <-> NADP + H+ + dTDP  (cytosol)
   Genes: ppnK [SF2674]

150. palmitoyl-lipoteichoic acid synthesis (n=24), linked, N-acetylglucosamine substituted, EC 2.7.8.-
   24 UDP-N-acetylglucosamine + Palmitoyllipoteichoic acid (n=24), linked, unsubstituted <-> 24 UDP + Palmitoyllipoteichoic acid (n=24), linked, N-acetyl-D-glucosamine  (cytosol)
   Genes: rfe [SF3858]

151. methionyl aminopeptidase
   H2O + gly-pro-L -> Glycine + L-Proline  (cytosol)
   Genes: map [SF0158] or pepA [SF4229] or pepN [SF0929] or pepD [SF0285] or ybiK [SF0778] or pepB [SF2570] or (ybiK [SF0778] and iadA [SF4190])

152. (S)-2-methylbutanoyl-CoA:oxygen 2,3-oxidoreductase, EC 1.3.99.2
   O2 + 2 2-Methylbutyryl-CoA <-> 2 H2O + 2 Tiglyl-CoA  (cytosol)
   Genes: yafH [SF0271]

153. FACOAL150(anteiso), EC 6.2.1.3
   ATP + CoA + fa4 -> PPi + AMP + fa4coa  (cytosol)
   Genes: fadD [SF1423]

154. pyruvate ferredoxin oxidoreductase, EC 1.2.7.1
   CO2 + Acetyl-CoA + H+ + Reducedferredoxin <-> CoA + Pyruvate + Oxidizedferredoxin  (cytosol)
   Genes: ydbK [SF1822]

155. 2-Acetolactate pyruvate-lyase (carboxylating), EC 2.2.1.6
   TPP + ALCTT <-> Pyruvate + 2-Hydroxyethyl-ThPP  (cytosol)
   Genes: ilvG [SF3843] and ilvH [SF0073] and ilvN [SF3791] and ilvI [SF0072] and ilvM [SF3844] and ilvB [SF3790]

156. (S)-2-Aceto-2-hydroxybutanoate pyruvate-lyase (carboxylating), EC 2.2.1.6
   2-Oxobutyrate + 2-Hydroxyethyl-ThPP <-> TPP + 2-Aceto-2-hydroxybutanoate  (cytosol)
   Genes: ilvG [SF3843] and ilvN [SF3791] and ilvH [SF0073] and ilvI [SF0072] and ilvM [SF3844] and ilvB [SF3790]

157. anteisopentadecanoyl-lipoteichoic acid synthesis (n=24), linked, N-acetylglucosamine substituted, EC 2.7.8.-
   24 UDP-N-acetylglucosamine + Anteisopentadecanoyllipoteichoic acid (n=24), linked, unsubstituted <-> 24 UDP + Anteisopentadecanoyllipoteichoic acid (n=24), linked, N-acetyl-D-glucosamine  (cytosol)
   Genes: rfe [SF3858]

158. NCAIR synthetase and NCAIR mutase
   ATP + H2CO3 + AIR -> ADP + Phosphate + H+ + 5'-Phosphoribosyl-4-carboxy-5-aminoimidazole  (cytosol)
   Genes: purK [SF0453] and purE [SF0454]

159. FMN-dependent monooxygenase (hexanesulfonate)
   O2 + FMNH2 + hexanesulfonate -> H2O + FMN + H+ + Sulfite + hexanal  (cytosol)
   Genes: ycbN [SF0934]

160. 14-methyl-trans-pentadec-2-enoyl-ACP:NAD+ oxidoreductase (A-specific), EC 1.3.1.0
   NADH + H+ + 14-methyl-trans-pentadec-2-enoyl-ACP -> NAD + 14-methyl-pentadecanoyl-ACP  (cytosol)
   Genes: fabI [SF1293]

161. 4-amino-5-hydroxymethyl-2-methylpyrimidine synthetase
   H2O + AIR <-> 0.5 O2 + Phosphate + H+ + Glycolaldehyde + Toxopyrimidine  (cytosol)
   Genes: thiC [SF4066]

162. Acetyl-CoA:carbon-dioxide ligase (ADP-forming), EC 6.4.1.2
   Acetyl-CoA + Carboxybiotin-carboxyl-carrier protein -> Malonyl-CoA + Holo-[carboxylase]  (cytosol)
   Genes: accA [SF0175] and accD [SF2392]

163. 10-methyl-trans-undec-2-enoyl-ACP:NAD+ oxidoreductase (A-specific), EC 1.3.1.0
   NADH + H+ + 10-methyl-trans-undec-2-enoyl-ACP -> NAD + 10-methyl-undecanoyl-ACP  (cytosol)
   Genes: fabI [SF1293]

164. 10-methyl-undecanoyl-ACP:malonyl-[acyl-carrier-protein] C-acyltransferase (decarboxylating), EC 2.3.1.0
   Malonyl-acyl-carrierprotein- + 10-methyl-undecanoyl-ACP -> CO2 + ACP + 12-methyl-3-oxo-tridecanoyl-ACP  (cytosol)
   Genes: fabH [SF1095] and fabF [SF1099]

165. 12-methyl-3-oxo-tridecanoyl-ACP:NADP+ oxidoreductase, EC 1.1.1.0
   NADPH + H+ + 12-methyl-3-oxo-tridecanoyl-ACP <-> NADP + 12-methyl-3-hydroxy-tridecanoyl-ACP  (cytosol)
   Genes: fabG [SF1097] and fabG [SF4282]

166. 6-methyl-trans-hept-2-enoyl-ACP:NAD+ oxidoreductase (A-specific), EC 1.3.1.0
   NADH + H+ + 6-methyl-trans-hept-2-enoyl-ACP -> NAD + 6-methyl-heptanoyl-ACP  (cytosol)
   Genes: fabI [SF1293]

167. 6-methyl-heptanoyl-ACP:malonyl-[acyl-carrier-protein] C-acyltransferase (decarboxylating), EC 2.3.1.0
   Malonyl-acyl-carrierprotein- + 6-methyl-heptanoyl-ACP -> CO2 + ACP + 8-methyl-3-oxo-nonanoyl-ACP  (cytosol)
   Genes: fabH [SF1095] and fabF [SF1099]

168. 8-methyl-3-oxo-nonanoyl-ACP:NADP+ oxidoreductase, EC 1.1.1.0
   NADPH + H+ + 8-methyl-3-oxo-nonanoyl-ACP <-> NADP + 8-methyl-3-hydroxy-nonanoyl-ACP  (cytosol)
   Genes: fabG [SF1097] and fabG [SF4282]

169. guanylate kinase (GMP:dATP)
   H+ + dATP + GMP <-> GDP + dADP  (cytosol)
   Genes: gmk [SF3688]

170. RNA transcription
   -> RNA transcription  (cytosol)
   Genes: SF2400 and rnc [SF2629] and nusA [SF3210] and rpoD [SF3108] and trmD [SF2667] and rpoC [SF4061] and rpoB [SF4060] and cca [SF3097] and rpoA [SF3327] and rnpA [SF3760]

171. aminopeptidase, EC 3.4.13.18
   H2O + Ala-Leu -> L-Alanine + L-Leucine  (cytosol)
   Genes: map [SF0158] or pepA [SF4229] or pepN [SF0929] or pepD [SF0285] or ybiK [SF0778] or pepB [SF2570] or (ybiK [SF0778] and iadA [SF4190])

172. FACOAL170(anteiso), EC 6.2.1.3
   ATP + CoA + fa12 -> PPi + AMP + fa12coa  (cytosol)
   Genes: fadD [SF1423]

173. 2-octaprenyl-6-methoxyphenol hydroxylase
   O2 + 2-Octaprenyl-6-methoxyphenol -> H2O + 2-Octaprenyl-6-methoxy-1,4-benzoquinone  (cytosol)
   Genes: ubiH [SF2893]

174. Protein biosynthesis
   -> Protein biosynthesis  (cytosol)
   Genes: rpmE [SF4014] and rplE [SF3340] and rplB [SF3349] and rpmG [SF3675] and rpmC [SF3344] and rpsI [SF3270] and fmt [SF3319] and rplV [SF3347] and rpmB [SF3676] and rpsM [SF3330] and rpsC [SF3346] and glyS [SF3602] and rplI [SF4356] and rplW [SF3350] and rplU [SF3226] and rpsG [SF3359] and asnC [SF0927] and rplR [SF3336] and serS [SF0852] and rplF [SF3337] and rpsS [SF3348] and valS [SF4231] and rplO [SF3333] and argS [SF1917] and rpsR [SF4355] and rplM [SF3271] and rpsL [SF3360] and rpsO [SF3206] and gltX [SF2462] and rplC [SF3352] and tyrS [SF1662] and rpsT [SF0020] and rplP [SF3345] and hisS [SF2560] and cysS [SF0457] and rpsE [SF3335] and rpsQ [SF3343] and rpmI [SF1514] and rplD [SF3351] and rpsN [SF3339] and thrS [SF1512] and rpmJ [SF3331] and rpmD [SF3334] and pheS [SF1517] and rpsB [SF0159] and rpsH [SF3338] and pheT [SF1518] and rpsD [SF3328] and rplS [SF2666] and rpmA [SF3225] and rpsP [SF2669] and trpS [SF3402] and aspS [SF1876] and rpsK [SF3329] and ileS [SF0022] and rpsJ [SF3353] and alaS [SF2720] and rpsF [SF4354] and glyQ [SF3603] and rplN [SF3342] and rpmH [SF3761] and rplX [SF3341] and lysS [SF2876] and metG [SF2179] and tilS [SF0178] and leuS [SF0639] and rplJ [SF4058] and rpmF [SF1093] and rpsU [SF3106] and rplT [SF1515] and rplQ [SF3326] and rplL [SF4059] and rplA [SF4057]

175. dTDP-4-amino-4,6-dideoxy-D-glucose acetyltransferase
   Acetyl-CoA + dTDP-4-amino-4,6-dideoxy-D-glucose -> CoA + H+ + dTDP-4-acetamido-4,6-dideoxy-D-galactose  (cytosol)
   Genes: wecD [SF3864]

176. Adenosine 3',5'-bisphosphate 3'-phosphohydrolase, EC 3.1.3.7
   H2O + Adenosine 3-5-bisphosphate -> Phosphate + AMP  (cytosol)
   Genes: cysQ [SF4272]

177. FMNH2-dependent monooxygenase (butanesulfonate), EC 1.14.14.5
   O2 + FMNH2 + butanesulfonate -> H2O + FMN + H+ + Sulfite + Butanal  (cytosol)
   Genes: ycbN [SF0934]

178. citrate oxaloacetate-lyase (forming acetate from the pro-S carboxymethyl group of citrate), EC 4.1.3.6
   Citrate <-> Acetate + Oxaloacetate  (cytosol)
   Genes: citE [SF0533] or citF [SF0532] or citD [SF0534]

179. 2-Acetolactate methylmutase, EC 5.4.99.3
   ALCTT <-> 2-Oxo-3-hydroxyisovalerate  (cytosol)
   Genes: ilvC [SF3848]

180. 3-Oxooctodecanoyl-ACP:malonyl-[acyl-carrier-protein] C-acyltransferase (decarboxylating), EC 2.3.1.0
   hexadecanoyl-acp + Malonyl-acyl-carrierprotein- -> CO2 + ACP + 3-Oxooctodecanoyl-ACP  (cytosol)
   Genes: fabF [SF1099] and fabH [SF1095]

181. 3-Hydroxyoctodecanoyl-ACP:NADP+ oxidoreductase, EC 1.1.1.0
   NADPH + H+ + 3-Oxooctodecanoyl-ACP <-> NADP + 3-Hydroxyoctodecanoyl-ACP  (cytosol)
   Genes: fabG [SF1097] and fabG [SF4282]

182. isopentadecanoyl-lipoteichoic acid synthesis (n=24), linked, N-acetylglucosamine substituted, EC 2.7.8.-
   24 UDP-N-acetylglucosamine + Isopentadecanoyllipoteichoic acid (n=24), linked, unsubstituted <-> 24 UDP + Isopentadecanoyllipoteichoic acid (n=24), linked, N-acetyl-D-glucosamine  (cytosol)
   Genes: rfe [SF3858]

183. rxn04132
   H2O + 5-Hydroxyisourate -> CO2 + H+ + (R)-Allantoin  (cytosol)

184. D-mannose-6-phosphate aldose-ketose-isomerase, EC 5.3.1.8
   D-mannose-6-phosphate <-> D-fructose-6-phosphate  (cytosol)
   Genes: manA [SF1636] and cpsB [SF2112]

185. D-glucose-6-phosphate aldose-ketose-isomerase, EC 5.3.1.9
   D-glucose-6-phosphate <-> D-fructose-6-phosphate  (cytosol)
   Genes: pgi [SF4180]

186. isoheptadecanoyl-lipoteichoic acid synthesis (n=24), linked, N-acetylglucosamine substituted, EC 2.7.8.-
   24 UDP-N-acetylglucosamine + Isoheptadecanoyllipoteichoic acid (n=24), linked, unsubstituted <-> 24 UDP + Isoheptadecanoyllipoteichoic acid (n=24), linked, N-acetyl-D-glucosamine  (cytosol)
   Genes: rfe [SF3858]

187. FACOAL140(ISO), EC 6.2.1.3
   ATP + CoA + fa1 -> PPi + AMP + fa1coa  (cytosol)
   Genes: fadD [SF1423]

188. 4-methyl-trans-pent-2-enoyl-ACP:NAD+ oxidoreductase (A-specific), EC 1.3.1.0
   NADH + H+ + 4-methyl-trans-pent-2-enoyl-ACP -> NAD + 4-methyl-pentanoyl-ACP  (cytosol)
   Genes: fabI [SF1293]

189. 4-methyl-pentanoyl-ACP:malonyl-[acyl-carrier-protein] C-acyltransferase (decarboxylating), EC 2.3.1.0
   Malonyl-acyl-carrierprotein- + 4-methyl-pentanoyl-ACP -> CO2 + ACP + 6-methyl-3-oxo-heptanoyl-ACP  (cytosol)
   Genes: fabF [SF1099] and fabH [SF1095]

190. 6-methyl-3-oxo-heptanoyl-ACP:NADP+ oxidoreductase, EC 1.1.1.0
   NADPH + H+ + 6-methyl-3-oxo-heptanoyl-ACP <-> NADP + 6-methyl-3-hydroxy-heptanoyl-ACP  (cytosol)
   Genes: fabG [SF1097] and fabG [SF4282]

191. 12-methyl-trans-tridec-2-enoyl-ACP:NAD+ oxidoreductase (A-specific), EC 1.3.1.0
   NADH + H+ + 12-methyl-trans-tridec-2-enoyl-ACP -> NAD + 12-methyl-tridecanoyl-ACP  (cytosol)
   Genes: fabI [SF1293]

192. 12-methyl-tridecanoyl-ACP:malonyl-[acyl-carrier-protein] C-acyltransferase (decarboxylating), EC 2.3.1.0
   Malonyl-acyl-carrierprotein- + 12-methyl-tridecanoyl-ACP -> CO2 + ACP + 14-methyl-3-oxo-pentadecanoyl-ACP  (cytosol)
   Genes: fabH [SF1095] and fabF [SF1099]

193. 14-methyl-3-oxo-pentadecanoyl-ACP:NADP+ oxidoreductase, EC 1.1.1.0
   NADPH + H+ + 14-methyl-3-oxo-pentadecanoyl-ACP <-> NADP + 14-methyl-3-hydroxy-pentadecanoyl-ACP  (cytosol)
   Genes: fabG [SF1097] and fabG [SF4282]

194. Glycerone phosphate phosphohydrolase (alkaline optimum), EC 3.1.3.1, 3.1.3.2
   H2O + Glycerone-phosphate -> Phosphate + Glycerone  (cytosol)
   Genes: phoA [SF0230]

195. glycerol-3-phosphate: acyl-coa acyltransferase (16:0), EC 2.3.1.15
   H+ + Glycerol-3-phosphate + Palmitoyl-CoA -> CoA + 1-hexadecanoyl-sn-glycerol 3-phosphate  (cytosol)
   Genes: plsB [SF4164] or (plsX [SF1094] and ygiH [SF3100])

196. palmitoyl-1-acylglycerol-3-phosphate O-acyltransferase, EC 2.3.1.51
   Palmitoyl-CoA + 1-hexadecanoyl-sn-glycerol 3-phosphate -> CoA + 1,2-dihexadecanoyl-sn-glycerol 3-phosphate  (cytosol)
   Genes: plsC [SF3062]

197. FACOAL170(ISO), EC 6.2.1.3
   ATP + CoA + fa11 -> PPi + AMP + fa11coa  (cytosol)
   Genes: fadD [SF1423]

198. stearoyl-lipoteichoic acid synthesis (n=24), linked, N-acetylglucosamine substituted, EC 2.7.8.-
   24 UDP-N-acetylglucosamine + Stearoyllipoteichoic acid (n=24), linked, unsubstituted <-> 24 UDP + Stearoyllipoteichoic acid (n=24), linked, N-acetyl-D-glucosamine  (cytosol)
   Genes: rfe [SF3858]

199. FACOAL150(ISO), EC 6.2.1.3
   ATP + CoA + fa3 -> PPi + AMP + fa3coa  (cytosol)
   Genes: fadD [SF1423]

200. Dihydrolipoamide:NAD+ oxidoreductase, EC 1.8.1.4
   NAD + Dihydrolipoamide <-> NADH + H+ + Lipoamide  (cytosol)
   Genes: lpdA [SF0113] or lpdA [SF0113]

201. isohexadecanoyl-lipoteichoic acid synthesis (n=24), linked, N-acetylglucosamine substituted, EC 2.7.8.-
   24 UDP-N-acetylglucosamine + Isohexadecanoyllipoteichoic acid (n=24), linked, unsubstituted <-> 24 UDP + Isohexadecanoyllipoteichoic acid (n=24), linked, N-acetyl-D-glucosamine  (cytosol)
   Genes: rfe [SF3858]

202. 6-phospho-beta-D-glucosyl-(1->4)-D-glucose 6-phosphoglucohydrolase, EC 3.2.1.86
   H2O + cellobiose 6-phoshate -> D-Glucose + D-glucose-6-phosphate  (cytosol)
   Genes: bglA [SF2887]

203. 8-methyl-trans-non-2-enoyl-ACP:NAD+ oxidoreductase (A-specific), EC 1.3.1.0
   NADH + H+ + 8-methyl-trans-non-2-enoyl-ACP -> NAD + 8-methyl-nonanoyl-ACP  (cytosol)
   Genes: fabI [SF1293]

204. 8-methyl-nonanoyl-ACP:malonyl-[acyl-carrier-protein] C-acyltransferase (decarboxylating), EC 2.3.1.0
   Malonyl-acyl-carrierprotein- + 8-methyl-nonanoyl-ACP -> CO2 + ACP + 10-methyl-3-oxo-undecanoyl-ACP  (cytosol)
   Genes: fabF [SF1099] and fabH [SF1095]

205. 10-methyl-3-oxo-undecanoyl-ACP:NADP+ oxidoreductase, EC 1.1.1.0
   NADPH + H+ + 10-methyl-3-oxo-undecanoyl-ACP <-> NADP + 10-methyl-3-hydroxy-undecanoyl-ACP  (cytosol)
   Genes: fabG [SF1097] and fabG [SF4282]

206. 1,4-alpha-glucan-branching enzyme
   Phosphate + Glycogen <-> Glucose-1-phosphate + glycogen(n-1)  (cytosol)
   Genes: malP [SF3440] or glgP [SF3451]

207. rxn04133
   H2O + 5-Hydroxyisourate -> CO2 + H+ + Allantoin  (cytosol)

208. Acetamide amidohydrolase, EC 3.5.1.4
   H2O + Acetamide -> NH3 + Acetate  (cytosol)
   Genes: yafV [SF0269]

209. myristoyl-lipoteichoic acid synthesis (n=24), linked, N-acetylglucosamine substituted, EC 2.7.8.-
   24 UDP-N-acetylglucosamine + Myristoyllipoteichoic acid (n=24), linked, unsubstituted <-> 24 UDP + Myristoyllipoteichoic acid (n=24), linked, N-acetyl-D-glucosamine  (cytosol)
   Genes: rfe [SF3858]

210. protein-dithiol:NADP+ oxidoreductase, EC 1.8.1.8
   NADP + Protein dithiol <-> NADPH + H+ + Protein disulfide  (cytosol)
   Genes: dipZ [SF4290]

211. Cystathionine L-homocysteine-lyase (deaminating), EC 4.4.1.8
   H2O + Cystathionine -> NH3 + Pyruvate + Homocysteine  (cytosol)
   Genes: metC [SF3053]

212. trans-Octodec-2-enoyl-ACP:NAD+ oxidoreductase (A-specific), EC 1.3.1.0
   NADH + H+ + trans-Octodec-2-enoyl-ACP -> NAD + Octodecanoyl-ACP  (cytosol)
   Genes: fabI [SF1293]

213. 2-Methylpropanoyl-CoA:oxygen 2,3-oxidoreductase, EC 1.3.99.2
   O2 + 2 Isobutyryl-CoA -> 2 H2O + 2 Methacrylyl-CoA  (cytosol)
   Genes: yafH [SF0271]

214. isotetradecanoyl-lipoteichoic acid synthesis (n=24), linked, N-acetylglucosamine substituted, EC 2.7.8.-
   24 UDP-N-acetylglucosamine + Isotetradecanoyllipoteichoic acid (n=24), linked, unsubstituted <-> 24 UDP + Isotetradecanoyllipoteichoic acid (n=24), linked, N-acetyl-D-glucosamine  (cytosol)
   Genes: rfe [SF3858]

215. S-Adenosyl-L-methionine hydrolase, EC 3.3.1.2
   H+ + 5-Methylthioadenosine + L-Homoserine -> H2O + S-Adenosyl-L-methionine  (cytosol)

216. peptide-methionine:thioredoxin-disulfide S-oxidoreductase, EC 1.8.4.12
   H2O + trdox + Peptide-L-methionine <-> trdrd + Peptide-L-methionine (R)-S-oxide  (cytosol)
   Genes: yeaA [SF1445]

217. hydrogen peroxide reductase (thioredoxin), EC 1.11.1.-
   H2O2 + trdrd -> 2 H2O + trdox  (cytosol)
   Genes: trxA [SF3854]